A KEGG organism pathway
Organism: Escherichia coli O150:H5 SE15 (commensal) (Prokaryotes > Bacteria > Enterobacteria > Escherichia)
Genes are placed on KEGG's reference pathway by orthology. The organism may not use every step.

## Genes
  ECSF_1077: putative phage tail fiber component [K26967]
  ECSF_1078: putative phage tail component [K26968]
  ECSF_1079: putative phage tail fiber component [K26969]
  ECSF_1080: putative phage tail component [K26970]
  ECSF_1081: putative phage tail component [K26971]
  ECSF_1082: putative phage tail length tape measure protein [K26972]
  ECSF_1083: putative phage tail component [K26973]
  ECSF_1084: putative phage minor tail protein [K26974]
  ECSF_1085: putative phage tail fiber component [K26975]
  ECSF_1086: putative phage tail fiber component [K26976]
  ECSF_1090: putative phage tail component [K26977]

Name of this pathway: Virion - Bacteriophage lambda - Escherichia coli O150:H5 SE15 (commensal)
KEGG pathway ese03258
Class: Genetic Information Processing > Information processing in viruses
